Lipopolysaccharide biosynthesis in Campylobacter concisus 13826
Subsystem of AGORA 1.03 Campylobacter concisus 13826, a genome-scale metabolic model of Campylobacter concisus 13826. It holds 30 reactions and 16 genes.

- D-Arabinose 5-phosphate + Water + Phosphoenolpyruvate ⇌ 3-Deoxy-D-manno-octulosonate 8-phosphate + hydrogenphosphate in the cytosol. 3-deoxy-D-manno-octulosonic-acid 8-phosphate synthease, reversible, encoded by 6666666.58931.peg.366.
- Water + 3-Deoxy-D-manno-octulosonate 8-phosphate → 3-Deoxy-D-manno-2-octulosonate + hydrogenphosphate in the cytosol. 3-deoxy-manno-octulosonate-8-phosphatase (EC 3.1.3.45), encoded by 6666666.58931.peg.1395.
- CTP + 3-Deoxy-D-manno-2-octulosonate → CMP-3-deoxy-D-manno-octulosonate + Diphosphate in the cytosol. 3-deoxy-manno-octulosonate cytidylyltransferase (EC 2.7.7.38), encoded by 6666666.58931.peg.1332.
- CMP-3-deoxy-D-manno-octulosonate + KDO-lipid IV(A) ⇌ CMP + proton + KDO(2)-lipid IV(A) in the cytosol. 3-deoxy-D-manno-octulosonic acid transferase, no gene assigned.
- Dodecanoyl-ACP (n-C12:0ACP) + KDO(2)-lipid IV(A) → acyl carrier protein + KDO(2)-lipid IV(A) with laurate in the cytosol. Endotoxin Synthesis (lauroyl transferase) (EC 2.3.1.241), encoded by 6666666.58931.peg.1540.
- KDO(2)-lipid IV(A) with laurate + Myristoyl-ACP (n-C14:0ACP) → acyl carrier protein + KDO(2)-lipid (A) in the cytosol. Endotoxin Synthesis (myristoyl transferase) (EC 2.3.1.243), no gene assigned.
- ADP-L-glycero-D-manno-heptose + KDO(2)-lipid (A) → ADP + proton + heptosyl-kdo2-lipidA in the cytosol. heptosyltransferase I (LPS core synthesis) (EC 2.4), encoded by 6666666.58931.peg.1539.
- ADP-L-glycero-D-manno-heptose + heptosyl-kdo2-lipidA → ADP + proton + heptosyl-heptosyl-kdo2-lipidA in the cytosol. heptosyltransferase II (LPS core synthesis) (EC 2), encoded by 6666666.58931.peg.1548.
- ATP + heptosyl-heptosyl-kdo2-lipidA → ADP + proton + phospho-heptosyl-heptosyl-kdo2-lipidA in the cytosol. LPS heptose kinase I (LPS core synthesis), no gene assigned.
- ADP-L-glycero-D-manno-heptose + phospho-heptosyl-heptosyl-kdo2-lipidA → ADP + proton + heptosyl-phospho-heptosyl-heptosyl-kdo2-lipidA in the cytosol. heptosyltransferase III (LPS core synthesis), encoded by 6666666.58931.peg.1542.
- ATP + heptosyl-phospho-heptosyl-heptosyl-kdo2-lipidA → ADP + proton + phospho-heptosyl-phospho-heptosyl-heptosyl-kdo2-lipidA in the cytosol. LPS heptose kinase II (LPS core synthesis), no gene assigned.
- CMP-3-deoxy-D-manno-octulosonate + phospho-heptosyl-phospho-heptosyl-heptosyl-kdo2-lipidA → CMP + proton + kdo-phospho-heptosyl-phospho-heptosyl-heptosyl-kdo2-lipidA in the cytosol. 3-deoxy-D-manno-octulosonic acid transferase III (LPS core biosynthesis), no gene assigned.
- dTDP-L-rhamnose + kdo-phospho-heptosyl-phospho-heptosyl-heptosyl-kdo2-lipidA → dTDP + proton + inner core oligosaccharide lipid A (E coli) in the cytosol. rhamnosyltransferase I (LPS core biosynthesis), no gene assigned.
- inner core oligosaccharide lipid A (E coli) + UDPglucose → glucosyl-inner core oligosaccharide lipid A + proton + UDP in the cytosol. glucosyltransferase I (LPS core synthesis), encoded by 6666666.58931.peg.1547.
- glucosyl-inner core oligosaccharide lipid A + UDPglucose → galactosyl-glucosyl-inner core oligosaccharide lipid A + proton + UDP in the cytosol. galactosyltransferase I (LPS core synthesis), no gene assigned.
- galactosyl-glucosyl-inner core oligosaccharide lipid A + UDPglucose → glucosyl-galactosyl-glucosyl-inner core oligosaccharide lipid A + proton + UDP in the cytosol. glucosyltransferase II (LPS core synthesis), no gene assigned.
- glucosyl-galactosyl-glucosyl-inner core oligosaccharide lipid A + UDPglucose → glucosyl-glucosyl-galactosyl-glucosyl-inner core oligosaccharide lipid A + proton + UDP in the cytosol. glucosyltransferase III (LPS core synthesis), no gene assigned.
- ADP-L-glycero-D-manno-heptose + glucosyl-glucosyl-galactosyl-glucosyl-inner core oligosaccharide lipid A → ADP + core oligosaccharide lipid A + proton in the cytosol. heptosyltransferase IV (LPS core synthesis) (EC 2.4.1.56), no gene assigned.
- CMP-3-deoxy-D-manno-octulosonate + 2,3,23-Tetrakis(beta-hydroxymyristoyl)-D-glucosaminyl-1,6-beta-D-glucosamine 1,4-bisphosphate → CMP + proton + KDO-lipid IV(A) in the cytosol. 3-deoxy-D-manno-octulosonic acid transferase (EC 2.4.99.12), no gene assigned.
- Sedoheptulose 7-phosphate ⇌ D-Glycero-D-manno-heptose 7-phosphate in the cytosol. sedoheptulose 7-phosphate isomerase (reversible), encoded by 6666666.58931.peg.1241.
- ATP + D-Glycero-D-manno-heptose 7-phosphate → ADP + D-Glycero-D-manno-heptose 1,7-bisphosphate + proton in the cytosol. D-glycero-D-manno-heptose 7-phosphate kinase, encoded by 6666666.58931.peg.1242.
- D-Glycero-D-manno-heptose 1,7-bisphosphate + Water → D-Glycero-D-manno-heptose 1-phosphate + hydrogenphosphate in the cytosol. D-glycero-D-manno-heptose 1,7-bisphosphate phosphatase, encoded by 6666666.58931.peg.1244.
- ATP + D-Glycero-D-manno-heptose 1-phosphate + proton → ADP-D-glycero-D-manno-heptose + Diphosphate in the cytosol. D-glycero-D-manno-hepose 1-phosphate adenyltransferase (EC 2.7.7.70), encoded by 6666666.58931.peg.1242.
- ADP-D-glycero-D-manno-heptose → ADP-L-glycero-D-manno-heptose in the cytosol. ADP-D-glycero-D-manno-heptose epimerase (EC 5.1.3.20), encoded by 6666666.58931.peg.1243.
- dTDP-4-dehydro-6-deoxy-L-mannose(2-) + proton + Nicotinamide adenine dinucleotide phosphate - reduced ⇌ dTDP-L-rhamnose + Nicotinamide adenine dinucleotide phosphate in the cytosol. dTDP-4-dehydrorhamnose reductase, reversible, no gene assigned.
- Water + UDP-3-O-(3-hydroxytetradecanoyl)-N-acetylglucosamine → acetate + UDP-3-O-(3-hydroxytetradecanoyl)-D-glucosamine in the cytosol. UDP-3-O-acetylglucosamine deacetylase (EC 3.5.1.108), encoded by 6666666.58931.peg.519.
- (R)-3-Hydroxytetradecanoyl-[acyl-carrier protein] + UDP-3-O-(3-hydroxytetradecanoyl)-D-glucosamine → acyl carrier protein + proton + UDP-2,3-bis(3-hydroxytetradecanoyl)glucosamine in the cytosol. UDP-3-O-(3-hydroxymyristoyl)glucosamine acyltransferase (EC 2.3.1.191), encoded by 6666666.58931.peg.928.
- 2,3-Bis(3-hydroxytetradecanoyl)-beta-D-glucosaminyl 1-phosphate + UDP-2,3-bis(3-hydroxytetradecanoyl)glucosamine → proton + Lipid A Disaccharide + UDP in the cytosol. Lipid A disaccaride synthase (EC 2.4.1.182), encoded by 6666666.58931.peg.604.
- ATP + Lipid A Disaccharide → ADP + proton + 2,3,23-Tetrakis(beta-hydroxymyristoyl)-D-glucosaminyl-1,6-beta-D-glucosamine 1,4-bisphosphate in the cytosol. Tetraacyldisaccharide 4kinase (EC 2.7.1.130), encoded by 6666666.58931.peg.1335.
- Water + UDP-2,3-bis(3-hydroxytetradecanoyl)glucosamine → 2 proton + 2,3-Bis(3-hydroxytetradecanoyl)-beta-D-glucosaminyl 1-phosphate + UMP in the cytosol. UDP-sugar hydrolase (EC 3.6.1.54), no gene assigned.